A KEGG organism pathway
Organism: Ketogulonicigenium vulgare WSH-001 (Prokaryotes > Bacteria > Alphaproteobacteria > Ketogulonicigenium)
Derived from the reference map by orthology, which does not show that the pathway is active here.

## Reaction sequence 1 (genes listed for only part of it)
(1) L-Aspartate => 4-Phospho-L-aspartate. ATP + L-Aspartate <=> ADP + 4-Phospho-L-aspartate (R00480, EC 2.7.2.4). Catalysed by aspartate kinase: KVU_2518.
(2) 4-Phospho-L-aspartate => L-Aspartate 4-semialdehyde. L-Aspartate 4-semialdehyde + Orthophosphate + NADP+ <=> 4-Phospho-L-aspartate + NADPH + H+ (R02291, EC 1.2.1.11). Catalysed by aspartate-semialdehyde dehydrogenase: asd (KVU_0030).
(3) L-Aspartate 4-semialdehyde => (2S,4S)-4-Hydroxy-2,3,4,5-tetrahydrodipicolinate. L-Aspartate 4-semialdehyde + Pyruvate <=> (2S,4S)-4-Hydroxy-2,3,4,5-tetrahydrodipicolinate + H2O (R10147, EC 4.3.3.7). Catalysed by 4-hydroxy-tetrahydrodipicolinate synthase: dapA (KVU_0072).
(4) (2S,4S)-4-Hydroxy-2,3,4,5-tetrahydrodipicolinate => 2,3,4,5-Tetrahydrodipicolinate. Reaction R04198 or R04199. No gene is listed for this step.
(5) 2,3,4,5-Tetrahydrodipicolinate => N-Succinyl-2-L-amino-6-oxoheptanedioate. Succinyl-CoA + 2,3,4,5-Tetrahydrodipicolinate + H2O <=> CoA + N-Succinyl-2-L-amino-6-oxoheptanedioate (R04365, EC 2.3.1.117). Catalysed by 2,3,4,5-tetrahydropyridine-2,6-dicarboxylate N-succinyltransferase: dapD (KVU_2136).
(6) N-Succinyl-2-L-amino-6-oxoheptanedioate <=> N-Succinyl-LL-2,6-diaminoheptanedioate. N-Succinyl-LL-2,6-diaminoheptanedioate + 2-Oxoglutarate <=> N-Succinyl-2-L-amino-6-oxoheptanedioate + L-Glutamate (R04475, EC 2.6.1.17). Catalysed by acetylornithine/N-succinyldiaminopimelate aminotransferase: argD (KVU_1736).
(7) N-Succinyl-LL-2,6-diaminoheptanedioate => LL-2,6-Diaminoheptanedioate. N-Succinyl-LL-2,6-diaminoheptanedioate + H2O <=> Succinate + LL-2,6-Diaminoheptanedioate (R02734, EC 3.5.1.18). Catalysed by succinyl-diaminopimelate desuccinylase: pepV (KVU_1400), dapE (KVU_2133).
(8) LL-2,6-Diaminoheptanedioate <=> meso-2,6-Diaminoheptanedioate (R02735, EC 5.1.1.7). Catalysed by diaminopimelate epimerase: dapF (KVU_2500).
(9) meso-2,6-Diaminoheptanedioate => L-Lysine. meso-2,6-Diaminoheptanedioate <=> L-Lysine + CO2 (R00451, EC 4.1.1.20). Catalysed by diaminopimelate decarboxylase: lysA (KVU_0149).

## Further reactions
* L-Homoserine <=> L-Aspartate 4-semialdehyde. L-Homoserine + NAD+ <=> L-Aspartate 4-semialdehyde + NADH + H+ (R01773, EC 1.1.1.3). Catalysed by homoserine dehydrogenase: KVU_1984.
* L-Homoserine <=> L-Aspartate 4-semialdehyde. L-Homoserine + NADP+ <=> L-Aspartate 4-semialdehyde + NADPH + H+ (R01775, EC 1.1.1.3). Catalysed by homoserine dehydrogenase: KVU_1984.

Name of this pathway: Lysine biosynthesis - Ketogulonicigenium vulgare WSH-001
KEGG pathway kvl00300
Class: Metabolism > Amino acid metabolism
